SRR9220455.asm1 (Gibbons-Lab/2021_microbiome_course_data): Amino acids and related molecules
Organism: an organism or community that the file does not name
16 reactions and 16 genes.
The model file names no subsystems; reactions are grouped by the subsystem or pathway that their identifiers have in BiGG, VMH, KEGG or MetaCyc, so a group may be only a fragment of its pathway.

reaction | equation | compartment | EC | gene rule | PMID
Tetrahydrodipicolinate acetyltransferase | Acetyl-CoA + H2O + 2,3,4,5-Tetrahydrodipicolinate <-> N Acetyl L 2 amino 6 oxopimelate + CoA | cytosol | 2.3.1.-, 2.3.1.89 | k141_109_58 | -
Acetyl L L diaminopimelate aminotransferase | N Acetyl L 2 amino 6 oxopimelate + L-Glutamate -> N6 Acetyl LL 2 6 diaminopimelate + 2-Oxoglutarate | cytosol | - | k141_27_20 | -
N6 acetyl LL 2 6 diaminoheptanedioate amidohydrolase | N6 Acetyl LL 2 6 diaminopimelate + H2O <-> LL-2,6-Diaminoheptanedioate + Acetate | cytosol | - | k141_22_164 | -
Histidinol phosphate transaminase | L-Glutamate + 3-(Imidazol-4-yl)-2-oxopropyl phosphate <-> 2-Oxoglutarate + L-Histidinol phosphate | cytosol | 2.6.1.9 | k141_17_223 | -
Ornithine transaminase | 2-Oxoglutarate + L Ornithine -> L-Glutamate 5-semialdehyde + L-Glutamate | cytosol | 2.6.1.13 | k141_65_54 | -
Gamma glutamyltransferase | Reduced glutathione + H2O <-> Cys Gly + L-Glutamate | extracellular space | 3.4.19.13 | k141_34_89 | -
Imidazole glycerol 3 phosphate synthase | L-Glutamine + 5-[(5-phospho-1-deoxyribulos-1-ylamino)methylideneamino]-1-(5-phosphoribosyl)imidazole-4-carboxamide -> 5-Amino-1-(5-Phospho-D-ribosyl)imidazole-4-carboxamide + D-erythro-1-(Imidazol-4-yl)glycerol 3-phosphate + L-Glutamate + H+ | cytosol | 2.4.2.-, 4.1.3.- | k141_17_219 or (k141_17_219 and k141_17_221) | -
Imidazoleglycerol phosphate dehydratase | D-erythro-1-(Imidazol-4-yl)glycerol 3-phosphate -> H2O + 3-(Imidazol-4-yl)-2-oxopropyl phosphate | cytosol | 4.2.1.19 | k141_17_222 | -
L methionine S oxide reductase  trdrd | L Methionine S oxide + Reduced thioredoxin -> H2O + L-Methionine + Oxidized thioredoxin | cytosol | 1.8.4.13, 1.8.4.14 | k141_72_17 | -
L methionine R oxide  H2O2 | Hydrogen peroxide + L-Methionine -> H2O + L methionine R oxide | cytosol | - | k141_28_193 | -
L methionine R oxide reductase  trdrd | L methionine R oxide + Reduced thioredoxin -> H2O + L-Methionine + Oxidized thioredoxin | cytosol | - | k141_28_193 | -
Ornithine carbamoyltransferase | Carbamoyl phosphate + L Ornithine <-> L-Citrulline + H+ + Phosphate | cytosol | 2.1.3.3 | k141_89_15 or k141_89_21 | -
Phosphoribosyl AMP cyclohydrolase | H2O + 1-(5-Phosphoribosyl)-AMP -> 1-(5-Phosphoribosyl)-5-[(5-phosphoribosylamino)methylideneamino]imidazole-4-carboxamide | cytosol | 3.5.4.19 | k141_17_218 | -
O succinylhomoserine lyase  methanethiol | Methanethiol + O-Succinyl-L-homoserine -> H+ + L-Methionine + Succinate | cytosol | 4.2.99.9 | k141_36_72 | -
Tryptophanase  L cysteine | L-Cysteine + H2O -> Hydrogen sulfide + Ammonium + Pyruvate | cytosol | 4.4.1.1, 4.4.1.28, 4.4.1.8 | k141_36_72 | -
2 keto 4 methylthiobutyrate transamination | 2-keto-4-methylthiobutyrate + L-Aspartate -> L-Methionine + Oxaloacetate | cytosol | - | k141_102_115 | -

Genes: k141_22_164, k141_109_58, k141_27_20, k141_34_89, k141_17_223, k141_17_219, k141_17_221, k141_17_222, k141_28_193, k141_72_17, k141_89_15, k141_89_21, k141_65_54, k141_17_218, k141_36_72, k141_102_115